Model Exported from COBRA Toolbox (duartetorreserick/Genome-scale_metabolic_reconstruction): genome-scale metabolic model of an organism or community that the file does not name
File pvulModel_flux_light.xml in the GitHub repository duartetorreserick/Genome-scale_metabolic_reconstruction.

The model has 1097 reactions, 722 metabolites and 2144 genes. Metabolites by compartment: cytosol 670, extracellular space 52.
The model file names no subsystems; reactions are grouped by the subsystem or pathway that their identifiers have in BiGG, VMH, KEGG or MetaCyc, so a group may be only a fragment of its pathway.

Subsystems (reactions, genes):
- Reactions with no subsystem: 318, 411
- Exchange and demand reactions: 60, 0
- Transport: 46, 0
- superpathway of fatty acid biosynthesis II (plant): 33, 34
- superpathway of chorismate metabolism: 22, 48
- superpathway of purine nucleotides de novo biosynthesis II: 17, 27
- Inositol phosphate metabolism: 14, 54
- superpathway of branched chain amino acid biosynthesis: 13, 16
- superpathway of phospholipid biosynthesis II (plants): 12, 8
- L-histidine biosynthesis: 10, 10
- homolactic fermentation: 8, 44
- L-arginine biosynthesis I (via L-ornithine): 8, 15
- Glycolysis / Gluconeogenesis: 8, 27
- palmitate biosynthesis I (animals and fungi): 7, 1
- Calvin-Benson-Bassham cycle: 7, 21
- mixed acid fermentation: 7, 25
- lotaustralin biosynthesis: 7, 0
- pyrimidine deoxyribonucleotides de novo biosynthesis III: 6, 22
- protein ubiquitination: 6, 644
- photorespiration: 6, 11
- chlorophyll cycle: 6, 5
- colanic acid building blocks biosynthesis: 6, 11
- Glycine, serine and threonine metabolism: 6, 7
- linamarin biosynthesis: 6, 0
- flavin biosynthesis II (archaea): 5, 8
- Pyrimidine metabolism: 5, 13
- L-lysine biosynthesis I: 5, 8
- Ascorbate and aldarate metabolism: 5, 44
- Fatty acid biosynthesis: 5, 10
- Purine metabolism: 5, 65
- jasmonoyl-L-isoleucine inactivation: 5, 0
- suberin monomers biosynthesis: 4, 25
- superpathway of histidine, purine, and pyrimidine biosynthesis: 4, 13
- L-ascorbate biosynthesis I (L-galactose pathway): 4, 13
- Glycerophospholipid metabolism: 4, 20
- superpathway of carotenoid biosynthesis in plants: 4, 6
- Valine, leucine and isoleucine biosynthesis: 4, 9
- N10-formyl-tetrahydrofolate biosynthesis: 4, 13
- 1D-myo-inositol hexakisphosphate biosynthesis III (Spirodela polyrrhiza): 4, 1
- pyridoxal 5'-phosphate salvage I: 4, 3
- NADH repair: 4, 2
- oxygenic photosynthesis: 4, 3
- NADPH repair (prokaryotes): 4, 2
- Lysine degradation: 3, 1
- superpathway of indole-3-acetate conjugate biosynthesis: 3, 5
- L-methionine biosynthesis I: 3, 2
- pyruvate fermentation to butanoate: 3, 6
- sulfide oxidation III (persulfide dioxygenase): 3, 1
- pyridoxal 5'-phosphate salvage II (plants): 3, 2
- linoleate biosynthesis I (plants): 3, 4
- L-arginine degradation V (arginine deiminase pathway): 3, 3
- Phenylalanine, tyrosine and tryptophan biosynthesis: 3, 4
- L-alanine degradation II (to D-lactate): 3, 6
- superpathway of glycol metabolism and degradation: 3, 5
- jasmonoyl-amino acid conjugates biosynthesis I: 3, 5
- choline biosynthesis II: 3, 0
- superpathway of pentose and pentitol degradation: 3, 6
- Galactose metabolism: 3, 9
- thiamine salvage II: 3, 4
- ascorbate glutathione cycle: 3, 7
- glycine biosynthesis II: 3, 10
- Glyoxylate and dicarboxylate metabolism: 3, 15
- L-arginine degradation IV (arginine decarboxylase/agmatine deiminase pathway): 3, 6
- 3-phosphoinositide degradation: 3, 18
- Sulfur metabolism: 3, 8
- superpathway of acetyl-CoA biosynthesis: 3, 14
- formaldehyde assimilation I (serine pathway): 3, 1
- Fructose and mannose metabolism: 3, 7
- superpathway of purines degradation in plants: 3, 14
- Pentose phosphate pathway: 3, 6
- gluconeogenesis I: 3, 9
- NAD/NADH phosphorylation and dephosphorylation: 3, 0
- GDP-L-galactose biosynthesis: 2, 2
- Phenylpropanoid biosynthesis: 2, 18
- reductive TCA cycle I: 2, 7
- stearate biosynthesis I (animals and fungi): 2, 10
- Arginine and proline metabolism: 2, 1
- 2-oxoglutarate decarboxylation to succinyl-CoA: 2, 4
- phosphatidate metabolism, as a signaling molecule: 2, 4
- benzoate biosynthesis I (CoA-dependent, beta-oxidative): 2, 52
- indole-3-acetate activation I: 2, 2
- D-galactose detoxification: 2, 5
- sucrose biosynthesis II: 2, 5
- Citrate cycle (TCA cycle): 2, 3
- Starch and sucrose metabolism: 2, 5
- D-myo-inositol-5-phosphate metabolism: 2, 1
- dissimilatory sulfate reduction I (to hydrogen sufide)): 2, 3
- cyanate degradation: 2, 1
- pentose phosphate pathway (oxidative branch) I: 2, 9
- esculetin modification: 2, 10
- NAD phosphorylation and dephosphorylation: 2, 4
- L-arginine degradation VI (arginase 2 pathway): 2, 1
- aurachin A, B, C and D biosynthesis: 2, 3
- oleate biosynthesis I (plants): 2, 19
- formaldehyde oxidation II (glutathione-dependent): 2, 1
- pyruvate fermentation to butanol I: 2, 30
- abscisic acid degradation by glucosylation: 2, 5
- superpathway of 4-aminobutanoate degradation: 2, 4
- L-cysteine biosynthesis I: 2, 15
- pyrimidine deoxyribonucleotides biosynthesis from CTP: 2, 10
- L-ornithine biosynthesis II: 2, 4
- glutathione biosynthesis: 2, 5
- L-isoleucine degradation I: 2, 0
- superpathway of cytosolic glycolysis (plants), pyruvate dehydrogenase and TCA cycle: 2, 4
- L-tyrosine biosynthesis II: 2, 2
- stachyose degradation: 2, 3
- geranyl acetate biosynthesis: 2, 3
- superpathway of fatty acid biosynthesis initiation (E. coli): 2, 1
- guadinomine B biosynthesis: 2, 2
- superpathway of D-myo-inositol (1,4,5)-trisphosphate metabolism: 2, 3
- purine nucleotides degradation II (aerobic): 2, 15
- toxoflavin biosynthesis: 2, 2
- Alanine, aspartate and glutamate metabolism: 2, 7
- UTP and CTP dephosphorylation I: 2, 12
- C4 photosynthetic carbon assimilation cycle, NADP-ME type: 2, 8
- biochanin A conjugates interconversion: 2, 3
- biotin biosynthesis I: 2, 5
- matairesinol biosynthesis: 2, 1
- superpathway of pyrimidine ribonucleosides salvage: 2, 6
- L-threonine biosynthesis: 2, 4
- UTP and CTP dephosphorylation II: 2, 9
- nitrate reduction II (assimilatory): 2, 3
- thioredoxin pathway: 2, 30
- L-cysteine biosynthesis IX (Trichomonas vaginalis): 2, 4
- sucrose degradation II (sucrose synthase): 2, 7
- L-lysine degradation V: 2, 2
- myo-inositol biosynthesis: 2, 2
- Pyruvate metabolism: 2, 4
- octanoyl-[acyl-carrier protein] biosynthesis (mitochondria, yeast): 2, 0
- mandelate degradation I: 2, 16
- phospholipases: 1, 7
- superpathway of tetrahydrofolate biosynthesis and salvage: 1, 2
- acetoacetate degradation (to acetyl CoA): 1, 3
- (aminomethyl)phosphonate degradation: 1, 20
- sorbitol biosynthesis II: 1, 1
- Tryptophan metabolism: 1, 0
- superpathway of glycosphingolipids biosynthesis: 1, 2
- nucleoside and nucleotide degradation (archaea): 1, 0
- thiamine salvage IV (yeast): 1, 2
- D-galactose degradation I (Leloir pathway): 1, 0
- Methane metabolism: 1, 11
- 3-phosphoinositide biosynthesis: 1, 6
- Vitamin B6 metabolism: 1, 8
- GABA shunt: 1, 7
- UDP-N-acetyl-beta-L-fucosamine biosynthesis: 1, 1
- ethylene biosynthesis I (plants): 1, 10
- nicotine degradation I (pyridine pathway): 1, 1
- curcuminoid biosynthesis: 1, 1
- superpathway of fucose and rhamnose degradation: 1, 16
- Amino sugar and nucleotide sugar metabolism: 1, 5
- 3-hydroxypropanoate cycle: 1, 2
- L-cysteine biosynthesis III (from L-homocysteine): 1, 3
- pyrimidine ribonucleosides salvage I: 1, 9
- adenine and adenosine salvage VI: 1, 3
- glycine biosynthesis III: 1, 5
- jadomycin biosynthesis: 1, 12
- pyrimidine deoxyribonucleotide phosphorylation: 1, 1
- 4-amino-2-methyl-5-diphosphomethylpyrimidine biosynthesis: 1, 1
- trehalose biosynthesis I: 1, 12
- D-arabinose degradation I: 1, 16
- formaldehyde oxidation IV (thiol-independent): 1, 16
- xylitol degradation: 1, 2
- thiazole biosynthesis II (aerobic bacteria): 1, 1
- superpathway of phospholipid biosynthesis I (bacteria): 1, 2
- 5-hexynoate biosynthesis: 1, 2
- L-glutamate biosynthesis IV: 1, 2
- Fatty Acid Degradation: 1, 3
- TCA cycle IV (2-oxoglutarate decarboxylase): 1, 2
- L-methionine salvage from L-homocysteine: 1, 3
- folate transformations II: 1, 0
- purine deoxyribonucleosides salvage: 1, 0
- indole-3-acetate biosynthesis II: 1, 1
- gamma-glutamyl cycle: 1, 0
- L-phenylalanine biosynthesis III (cytosolic, plants): 1, 1
- linoleate biosynthesis II (animals): 1, 2
- jasmonic acid biosynthesis: 1, 0
- chitin biosynthesis: 1, 1
- reductive acetyl coenzyme A pathway I (homoacetogenic bacteria): 1, 1
- pyrimidine deoxyribonucleotides dephosphorylation: 1, 10
- L-glutamate degradation IV: 1, 1
- NADH repair (prokaryotes): 1, 1
- purine nucleobases degradation I (anaerobic): 1, 2
- thiamine diphosphate biosynthesis III (Staphylococcus): 1, 0
- ajugose biosynthesis II (galactinol-independent): 1, 1
- detoxification of reactive carbonyls in chloroplasts: 1, 16
- reactive oxygen species degradation: 1, 4
- coniferin metabolism: 1, 0
- 4-hydroxyindole-3-carbonyl nitrile biosynthesis: 1, 1
- superpathway of acetate utilization and formation: 1, 6
- S-methyl-L-methionine cycle: 1, 2
- Biotin metabolism: 1, 5
- Lysine biosynthesis: 1, 0
- lipoate salvage I: 1, 1
- Steroid hormone biosynthesis: 1, 4
- L-methionine degradation I (to L-homocysteine): 1, 2
- methylglyoxal degradation VI: 1, 1
- Nicotinate and nicotinamide metabolism: 1, 1
- L-arginine degradation VII (arginase 3 pathway): 1, 1
- Nitrogen metabolism: 1, 15
- heterolactic fermentation: 1, 13
- indolmycin biosynthesis: 1, 4
- chlorophyll a degradation I: 1, 0
- adenosylcobalamin biosynthesis II (aerobic): 1, 2
- Benzoate degradation: 1, 1
- L-asparagine biosynthesis II: 1, 4
- trehalose degradation VI (periplasmic): 1, 6
- pyruvate fermentation to acetate VIII: 1, 5
- glycogen biosynthesis I (from ADP-D-Glucose): 1, 7
- L-methionine biosynthesis II (plants): 1, 0
- trehalose biosynthesis VII: 1, 1
- L-glutamate biosynthesis III: 1, 3
- 2-oxoisovalerate decarboxylation to isobutanoyl-CoA: 1, 3
- cuticular wax biosynthesis: 1, 0
- L-alanine biosynthesis I: 1, 0
- urea degradation II: 1, 1
- superpathway of L-arginine and L-ornithine degradation: 1, 2
- pyruvate fermentation to ethanol II: 1, 3
- beta-Alanine metabolism: 1, 1
- NADPH repair (eukaryotes): 1, 1
- L-threonine degradation V: 1, 1
- L-pipecolate biosynthesis: 1, 0
- Rapoport-Luebering glycolytic shunt: 1, 5
- inosine-5'-phosphate biosynthesis II: 1, 1
- pyrimidine deoxyribonucleotides de novo biosynthesis II: 1, 0
- L-lysine degradation VI: 1, 0
- superoxide radicals degradation: 1, 2
- 1D-myo-inositol hexakisphosphate biosynthesis I (from Ins(1,4,5)P3): 1, 1
- uracil degradation III: 1, 2
- UREA CYCLE: 1, 2
- L-citrulline biosynthesis: 1, 23
- Sphingolipid metabolism: 1, 2
- glycerol degradation I: 1, 1
- pyridine nucleotide cycling (plants): 1, 20
- L-asparagine degradation I: 1, 4
- glycogen degradation I: 1, 2
- anaerobic aromatic compound degradation (Thauera aromatica): 1, 0
- S-methyl-5-thio-alpha-D-ribose 1-phosphate degradation I: 1, 3
- superpathway of L-serine and glycine biosynthesis I: 1, 0
- dimorphecolate biosynthesis: 1, 0
- assimilatory sulfate reduction II: 1, 1
- L-arginine degradation I (arginase pathway): 1, 5
- pyrimidine ribonucleosides salvage II: 1, 2
- vernolate biosynthesis III: 1, 9
- hypotaurine degradation: 1, 16
- D-galactose degradation IV: 1, 11
- superpathway of L-cysteine biosynthesis (fungi): 1, 3
- beta-alanine biosynthesis II: 1, 1
- superpathway of hexitol degradation (bacteria): 1, 1
- L-tryptophan degradation VIII (to tryptophol): 1, 4
- trehalose biosynthesis VI: 1, 1
- gluconeogenesis III: 1, 6
- lipoate salvage II: 1, 1
- superpathway of L-arginine, putrescine, and 4-aminobutanoate degradation: 1, 2
- glutathione-peroxide redox reactions: 1, 3
- sucrose degradation V (sucrose alpha-glucosidase): 1, 2
- L-phenylalanine biosynthesis II: 1, 7
- volatile benzenoid biosynthesis I (ester formation): 1, 9
- glucose and glucose-1-phosphate degradation: 1, 6
- sphingosine and sphingosine-1-phosphate metabolism: 1, 1
- glycine betaine degradation I: 1, 1
- pyruvate fermentation to hexanol (engineered): 1, 4
- glutathione degradation (DUG pathway-yeast): 1, 2
- One carbon pool by folate: 1, 3
- UDP-N-acetyl-D-galactosamine biosynthesis II: 1, 1
- Glutathione metabolism: 1, 1
- octane oxidation: 1, 4
- assimilatory sulfate reduction III: 1, 2
- L-ascorbate degradation V: 1, 7
- sciadonate biosynthesis: 1, 0
- sporopollenin precursors biosynthesis: 1, 9
- ammonia assimilation cycle III: 1, 6
- sulfite oxidation IV: 1, 1
- gamma-linolenate biosynthesis II (animals): 1, 15
- flavin biosynthesis III (fungi): 1, 4
- L-rhamnose degradation II: 1, 5
- superpathway of testosterone and androsterone degradation: 1, 1
- D-serine metabolism: 1, 1
- superpathway of ammonia assimilation (plants): 1, 1
- superpathway of mycolate biosynthesis: 1, 3
- alliin metabolism: 1, 0
- juvenile hormone III biosynthesis I: 1, 0
- pyridoxal 5'-phosphate biosynthesis II: 1, 2
- pentose phosphate pathway (non-oxidative branch): 1, 4
- superpathway of guanine and guanosine salvage: 1, 0
- Riboflavin metabolism: 1, 1
- choline biosynthesis I: 1, 7
- phytol salvage pathway: 1, 1
- L-arginine biosynthesis II (acetyl cycle): 1, 1
- stigma estolide biosynthesis: 1, 14
- L-serine biosynthesis II: 1, 1
- glycine biosynthesis IV: 1, 2
- ascorbate recycling (cytosolic): 1, 0
- L-asparagine degradation III (mammalian): 1, 8
- 5-oxo-L-proline metabolism: 1, 0
- lincomycin A biosynthesis: 1, 0
- superpathway of L-asparagine biosynthesis: 1, 4
- methylgallate degradation: 1, 12
- L-lysine biosynthesis VI: 1, 2
- sulfite oxidation II: 1, 1
- glycogen biosynthesis III (from alpha-maltose 1-phosphate): 1, 15
- putrescine degradation IV: 1, 2
- ATP biosynthesis: 1, 0

Biomass reaction Biomass: 1420.46 H2O + 2.69447 ATP + 55.6881 beta-D-fructofuranose + 80.2328 sucrose + 85.753 L-glutamate + 1400 N-methylethanolamine phosphate + 44.967 beta-D-glucopyranose + 2.69447 GTP + 56.8168 GDP-beta-L-galactose + 9.24734 citrate + 22.7417 palmitate + 10.904 stearate + 1059.91 L-asparagine + 9.24497 L-valine + 3.27096 L-aspartate + 12.8692 glycine + 16.4207 (S)-malate + 2.69447 L-glutamine + 7.69693 L-phenylalanine + 2.67899 L-isoleucine + 19.0645 oleate + 10.4071 succinate + 21.0336 myo-inositol + 2.88841 L-proline + 5.73563 5-oxo-L-proline + 9.28434 L-serine + 4.5836 L-threonine + 66.5721 linoleate => 774.167 H+ + 32.4465 diphosphate + 56.8168 GDP